One subsystem of Model Exported from COBRA Toolbox (emilpaulitz/PCM), a genome-scale metabolic model of an organism or community that the file does not name: 8 reactions and 7 genes.

1. Isocitrate:NADP+ oxidoreductase (decarboxylating), EC 1.1.1.42
   Nicotinamide adenine dinucleotide phosphate + Isocitrate <=> Nicotinamide adenine dinucleotide phosphate - reduced + CO2, carbon dioxide + alpha-Ketoglutarate, 2-Oxoglutarate  (chloroplast)
   KEGG R00267; MetaNetX MNXR191121

2. glutathione:NADP+ oxidoreductase, EC 1.8.1.7
   Nicotinamide adenine dinucleotide phosphate - reduced + H+, proton + Glutathione disulfide => Nicotinamide adenine dinucleotide phosphate + 2 Glutathione  (chloroplast)
   Genes: ATTsu_0_3G50300
   Rhea 11740, 11741; KEGG R00115; MetaNetX MNXR100098

3. glutathione:hydrogen-peroxide oxidoreductase, EC 1.11.1.9
   Hydrogen peroxide + 2 Glutathione => 2 H2O, water + Glutathione disulfide  (chloroplast)
   Genes: At4g31870
   Rhea 16833, 16834; KEGG R00274; MetaNetX MNXR100446
   Note: Imported from aragem model, gpr from Uniprot

4. L-cysteinylglycine dipeptidase, EC 3.4.11.1, 3.4.11.2, 3.4.11.23, 3.4.13.-
   H2O, water + Cys-Gly => Glycine + Cysteine  (chloroplast)
   Genes: At4g30910 or At4g30920
   Rhea 28783, 28784; KEGG R00899; MetaNetX MNXR95828
   Note: Imported from aragem model, gpr from Uniprot

5. gamma-L-glutamyl-L-cysteine:glycine ligase (ADP-forming), EC 6.3.2.3
   Adenosine 5-triphosphate + Glycine + gamma-L-Glutamyl-L-cysteine => Adenosine 5-diphosphate + Orthophosphate + Glutathione + 2 H+, proton  (chloroplast)
   Genes: At5g27380
   Rhea 13557, 13558; KEGG R00497; MetaNetX MNXR100450
   Note: Imported from aragem model, gpr from Uniprot

6. glutathione:dehydroascorbate oxidoreductase, EC 1.8.5.1
   2 Glutathione + Dehydroascorbate => Ascorbate + Glutathione disulfide  (chloroplast)
   Genes: At5g16710
   KEGG R01108; MetaNetX MNXR191861
   Note: Imported from aragem model, gpr from Uniprot

7. glutathione gamma-glutamylaminopeptidase, EC 3.4.19.13
   H2O, water + Glutathione => Glutamate + Cys-Gly  (chloroplast)
   Rhea 28807, 28808; KEGG R00494; MetaNetX MNXR100136
   Note: Evidence and GPR from Uniprot or BRENDA

8. L-glutamate:L-cysteine gamma-ligase (ADP-forming), EC 6.3.2.2
   Adenosine 5-triphosphate + Glutamate + Cysteine => Adenosine 5-diphosphate + Orthophosphate + gamma-L-Glutamyl-L-cysteine  (chloroplast)
   Genes: ATTsu_0_4G30260
   Rhea 13285, 13286; KEGG R00894; MetaNetX MNXR100074

Subsystem: Glutathione metabolism